2014_05_22_model (marichards/methanococcus): Nicotinate and nicotinamide metabolism
Organism: an organism or community that the file does not name
9 reactions and 6 genes.
The model file names no subsystems; reactions are grouped by the subsystem or pathway that their identifiers have in BiGG, VMH, KEGG or MetaCyc, so a group may be only a fragment of its pathway.

reaction | equation | compartment | EC | gene rule | PMID
rxn05117_c0: L-aspartate:NADP+ oxidoreductase (deaminating) | NADP + L-Aspartate -> 2 H + NADPH + Iminoaspartate | cytosol | 1.4.1.21 | mmp0737 | -
rxn02988_c0: quinolinate synthase | Iminoaspartate + Glycerone-phosphate -> H + 2 H2O + Phosphate + Quinolinate | cytosol | 2.5.1.72 | mmp1242 | -
rxn02402_c0: Nicotinate-nucleotide:pyrophosphate phosphoribosyltransferase | 2 H + Quinolinate + PRPP -> CO2 + PPi + Nicotinate_ribonucleotide | cytosol | 2.4.2.19 | mmp0877 | -
rxn02155_c0: ATP:nicotinamide-nucleotide adenylyltransferase | ATP + Nicotinate_ribonucleotide -> PPi + Deamido-NAD | cytosol | 2.7.7.1, 2.7.7.18 | - | -
rxn00138_c0: Deamino-NAD+:ammonia ligase (AMP-forming) | ATP + NH3 + Deamido-NAD -> NAD + PPi + AMP | cytosol | 6.3.1.5, 6.3.5.1 | mmp1349 | -
rxn05119_c0: L-aspartate:NAD+ oxidoreductase (deaminating) | NAD + L-Aspartate -> 2 H + NADH + Iminoaspartate | cytosol | 1.4.1.21 | mmp0737 | -
rxn00105_c0: ATP:nicotinamide-nucleotide adenylyltransferase | ATP + Nicotinamide_ribonucleotide <-> NAD + PPi | cytosol | 2.7.7.1, 2.7.7.18 | mmp1578 | -
rxn00077_c0: ATP:NAD+ 2'-phosphotransferase | NAD + ATP <-> NADP + ADP | cytosol | 2.7.1.23 | mmp1489 | -
rxn01265_c0: Nicotinate D-ribonucleotide:pyrophosphate phosphoribosyltransferase | H + Niacin + PRPP -> PPi + Nicotinate_ribonucleotide | cytosol | 2.4.2.11 | - | -